1631346.7 (emmamglass/ProbioticsAndWomensHealth): Phenylalanine metabolism
Organism: Rubeoparvulum massiliense
17 reactions and 34 genes.
The model file names no subsystems; reactions are grouped by the subsystem or pathway that their identifiers have in BiGG, VMH, KEGG or MetaCyc, so a group may be only a fragment of its pathway.
The model names genes by KEGG entries, such as panc:E2636_13615. These are probably homologs, not this organism's own genes.

1. 3-Hydroxyadipyl-Coa Dehydrogenase (rxn37809_c), EC 1.1.1.157, 1.1.1.35
   (3S)-3-Hydroxyadipyl-CoA + NAD <-> 3-Oxoadipyl-CoA + NADH + H+  (cytosol)
   Genes: panc:E2636_13615 or esi:Exig_0396

2. Succinyl-CoA:acetyl-CoA C-acyltransferase (rxn00598_c), EC 2.3.1.-, 2.3.1.16, 2.3.1.174
   Acetyl-CoA + Succinyl-CoA <-> 3-Oxoadipyl-CoA + CoA  (cytosol)
   Genes: gjf:M493_15650

3. 2-phenylacetamide amidohydrolase (rxn32389_c), EC 3.5.1.4
   2-Phenylacetamide + H2O + H+ <-> NH3 + PACT  (cytosol)
   Genes: lagg:B0E33_10030 or baco:OXB_1528 or vei:Veis_0353 or mmet:MCMEM_1022

4. Phenylacetate-Coa Ligase (rxn30045_c), EC 6.2.1.30
   PACT + ATP + CoA -> Phenylacetyl-CoA + PPi + AMP + 2 H+  (cytosol)
   Genes: dba:Dbac_1405 or dalk:DSCA_28400 or dov:DSCO28_35770 or dwd:DSCW_47150

5. Phenylacetyl-Coa:Oxygen Oxidoreductase (1,2-Epoxidizing) (rxn16679_c), EC 1.14.13.149
   NADPH + O2 + H+ + Phenylacetyl-CoA -> 2-(1,2-Epoxy-1,2-dihydrophenyl)acetyl-CoA + H2O + NADP  (cytosol)
   Genes: far:ABE41_003825 or anm:GFC28_415 or ptb:DER53_14810 or bko:CKF48_05835 or gph:GEMMAAP_05930

6. phenylacetyl-CoA:quinone oxidoreductase (rxn04999_c), EC 1.17.5.1
   2 Chinone + H2O + Phenylacetyl-CoA <-> Phenylglyoxylyl-CoA + 2 Quinol  (cytosol)
   Genes: acom:CEW83_03760 or cari:FNU76_15275 or tak:Tharo_1296 or azi:AzCIB_2844 or rpd:RPD_1508

7. phenylglyoxylyl-CoA hydrolase (rxn05047_c), EC 3.1.2.25
   H2O + Phenylglyoxylyl-CoA -> Benzoylformate + CoA + H+  (cytosol)
   Genes: acom:CEW83_03760 or cari:FNU76_15275 or tak:Tharo_1296 or azi:AzCIB_2844 or rpd:RPD_1508

8. 3-oxo-5,6-dehydrosuberyl-CoA thiolase (rxn38535_c), EC 2.3.1.16
   (5Z)-7-carboxy-3-oxohept-5-enoyl-CoA + CoA <-> 5-Carboxy-2-pentenoyl-CoA + Acetyl-CoA  (cytosol)
   Genes: far:ABE41_003850

9. 2,3-Dehydroadipyl-Coa Hydratase (rxn37816_c), EC 4.2.1.17
   (3S)-3-Hydroxyadipyl-CoA <-> H2O + 5-Carboxy-2-pentenoyl-CoA  (cytosol)
   Genes: dex:HWD60_13890 or aamy:GFC30_1763

10. 2-(1,2-Epoxy-1,2-Dihydrophenyl)Acetyl-Coa Isomerase (rxn16678_c), EC 5.3.3.18
   2-Oxepin-2(3H)-ylideneacetyl-CoA -> 2-(1,2-Epoxy-1,2-dihydrophenyl)acetyl-CoA  (cytosol)
   Genes: far:ABE41_003850

11. N-Benzoylglycine amidohydrolase (rxn01037_c), EC 3.5.1.32
   Hippurate + H2O <-> Glycine + Benzoate  (cytosol)
   Genes: hav:AT03_07735 or ppw:PputW619_2549 or nen:NCHU2750_35540

12. 2-hydroxy-6-ketononotrienedioate hydrolase (rxn04604_c), EC 3.7.1.-, 3.7.1.14
   2-Hydroxy-6-ketononatrienedioate + H2O -> Oxopent-4-enoate + H+ + Fumarate  (cytosol)
   Genes: bww:bwei_1512

13. 2-Hydroxy-6-Oxonona-2,4-Diene-1,9-Dioate Succinylhydrolase (rxn01895_c), EC 3.7.1.-, 3.7.1.14
   2-Hydroxy-6-oxonona-2,4-diene-1,9-dioate + H2O -> Succinate + H+ + Oxopent-4-enoate  (cytosol)
   Genes: bww:bwei_1512

14. Caffeoyl-CoA O-methyltransferase (rxn33688_c), EC 2.1.1.104
   Caffeoyl-CoA + S-Adenosyl-L-methionine <-> Feruloyl-CoA + S-Adenosyl-homocysteine + H+  (cytosol)
   Genes: bce:BC4378

15. Phenylpyruvate Dioxygenase (rxn38314_c), EC 1.13.11.27
   O2 + Phenylpyruvate -> 2-Hydroxyphenylacetate + CO2  (cytosol)
   Genes: kpul:GXN76_03380

16. L-phenylalanine:NAD+ oxidoreductase (deaminating) (rxn00487_c), EC 1.4.1.20
   H2O + NAD + L-Phenylalanine <-> Phenylpyruvate + NADH + NH3 + H+  (cytosol)
   Genes: far:ABE41_003915

17. Phenylalanine Transaminase (rxn38254_c), EC 2.6.1.1, 2.6.1.5, 2.6.1.57
   L-Glutamate + Phenylpyruvate <-> 2-Oxoglutarate + L-Phenylalanine  (cytosol)
   Genes: anx:ACH33_12135 or ntm:BTDUT50_10380 or mdv:C5Q96_00430